One subsystem of AGORA2 Ruminococcaceae nov ERR1022409, a genome-scale metabolic model of Ruminococcaceae nov ERR1022409, version 2.01: 11 reactions and 12 genes.

- S-Adenosyl-L-homocysteine + H2O ⇌ Adenosine + L-homocysteine in the cytosol. Adenosylhomocysteinase (EC 3.3.1.1), encoded by ERR1022409.contigs.RAST.CDS.2514.
- O-Acetyl-L-homoserine + Reduced thioredoxin + thiosulfate(2-) ⇌ Acetate + H+ + L-homocysteine + Sulfite + Oxidized thioredoxin in the cytosol. O-Acetyl-L-homoserine acetate-lyase (EC 2.5.1.49), encoded by ERR1022409.contigs.RAST.CDS.2379 or ERR1022409.contigs.RAST.CDS.2887.
- O-Acetyl-L-serine + Reduced thioredoxin + thiosulfate(2-) ⇌ Acetate + L-cysteine + H+ + Sulfite + Oxidized thioredoxin in the cytosol. cysteine synthase (Thiosulfate) (EC 2.5.1.47), encoded by ERR1022409.contigs.RAST.CDS.2055 or ERR1022409.contigs.RAST.CDS.2888.
- 5-Methyltetrahydrofolate + L-homocysteine ⇌ H+ + L-methionine + 5,6,7,8-Tetrahydrofolate in the cytosol. 5-MethyltetrahydrofolateL-homocysteine S-methyltransferase (EC 2.1.1.13), encoded by ERR1022409.contigs.RAST.CDS.2898 or ERR1022409.contigs.RAST.CDS.2897.
- ATP + H2O + L-methionine → S-Adenosyl-L-methionine + phosphate + Diphosphate in the cytosol. Methionine Adenosyltransferase (EC 2.5.1.6), encoded by ERR1022409.contigs.RAST.CDS.2510.
- O-Acetyl-L-homoserine + Hydrogen sulfide → Acetate + H+ + L-homocysteine in the cytosol. O-acetylhomoserine (thiol)-lyase (EC 2.5.1.49), encoded by ERR1022409.contigs.RAST.CDS.2379 or ERR1022409.contigs.RAST.CDS.2887.
- L-homoserine + Succinyl-CoA → CoA + O-Succinyl-L-homoserine in the cytosol. homoserine O-succinyltransferase (EC 2.3.1.46), encoded by ERR1022409.contigs.RAST.CDS.190.
- Hydrogen sulfide + O-Succinyl-L-homoserine → H+ + L-homocysteine + Succinate in the cytosol. O-succinylhomoserine lyase (H2S), irreversible (EC 4.2.99.9), encoded by ERR1022409.contigs.RAST.CDS.2887 or ERR1022409.contigs.RAST.CDS.2379.
- Acetyl-CoA + L-serine → O-Acetyl-L-serine + CoA in the cytosol. Serine acetyltransferase (EC 2.3.1.30), encoded by ERR1022409.contigs.RAST.CDS.2784.
- O-Acetyl-L-serine + Hydrogen sulfide → Acetate + L-cysteine + H+ in the cytosol. cysteine synthase (EC 2.5.1.47), encoded by ERR1022409.contigs.RAST.CDS.2888 or ERR1022409.contigs.RAST.CDS.2055.
- L-serine → Ammonium + Pyruvate in the cytosol. L-Serine Ammonia-Lyase Ec:4.3.1.17, encoded by ERR1022409.contigs.RAST.CDS.1034 and ERR1022409.contigs.RAST.CDS.1035.

Subsystem: Methionine and cysteine metabolism